Glycolysis/gluconeogenesis in Staphylococcus aureus M1563
Subsystem of AGORA2 Staphylococcus aureus M1563, a genome-scale metabolic model of Staphylococcus aureus M1563, version 2.01. It holds 33 reactions and 33 genes.

- H2O + Salicin 6-phosphate -> 2-(Hydroxymethyl)phenol + D-Glucose 6-phosphate in the cytosol. 6-phospho-beta-glucosidase (EC 3.2.1.86), encoded by UEO_RS05970.
- D-Glucose 6-phosphate <-> beta-D-glucose 6-phosphate in the cytosol. alpha-D-Glucose 6-phosphate ketol-isomerase (EC 5.3.1.9), encoded by UEO_RS09280.
- beta-D-glucose 6-phosphate <-> D-Fructose 6-phosphate in the cytosol. beta-D-Glucose 6-phosphate ketol-isomerase (EC 5.3.1.9), encoded by UEO_RS09280.
- ATP + D-Fructose 6-phosphate -> ADP + D-Fructose 1,6-bisphosphate + H+ in the cytosol. Phosphofructokinase (EC 2.7.1.11), encoded by 1158504.3.1784_22.peg.
- D-Fructose 1,6-bisphosphate <-> Dihydroxyacetone phosphate + Glyceraldehyde 3-phosphate in the cytosol. Fructose-Bisphosphate Aldolase (EC 4.1.2.13), encoded by 1158504.3.16_4.peg or 1158504.3.2197_5.peg.
- Dihydroxyacetone phosphate <-> Glyceraldehyde 3-phosphate in the cytosol. Triose-Phosphate Isomerase (EC 5.3.1.1), encoded by 1158504.3.930_45.peg.
- Glyceraldehyde 3-phosphate + NAD+ + phosphate <-> 3-Phospho-D-glyceroyl phosphate + H+ + NADH in the cytosol. Glyceraldehyde-3-Phosphate Dehydrogenase (EC 1.2.1.12, 1.2.1.59), no gene assigned.
- 3-Phospho-D-glyceroyl phosphate + H2O -> 3-Phospho-D-glycerate + H+ + phosphate in the cytosol. Acylphosphatase (EC 3.6.1.7), encoded by UEO_RS11470.
- 3-Phospho-D-glycerate + ATP <-> 3-Phospho-D-glyceroyl phosphate + ADP in the cytosol. Phosphoglycerate Kinase (EC 2.7.2.3), encoded by 1158504.3.929_30.peg.
- Glyceraldehyde 3-phosphate + NADP+ + phosphate <-> 3-Phospho-D-glyceroyl phosphate + H+ + NADPH in the cytosol. D-Glyceraldehyde-3-phosphate:NADP+ oxidoreductase(phosphorylating) (EC 1.2.1.13, 1.2.1.59), encoded by 1158504.3.1773_15.peg or 1158504.3.2014_12.peg.
- D-Glycerate 2-phosphate <-> 3-Phospho-D-glycerate in the cytosol. Phosphoglycerate Mutase (EC 5.4.2.1, 5.4.2.11, 5.4.2.12), encoded by 1158504.3.2486_33.peg or 1158504.3.931_34.peg.
- D-Fructose 1,6-bisphosphate + H2O -> D-Fructose 6-phosphate + phosphate in the cytosol. Fructose-Bisphosphatase (EC 3.1.3.11), encoded by 1158504.3.2580_9.peg.
- D-Glucose 6-phosphate <-> D-Fructose 6-phosphate in the cytosol. Glucose-6-Phosphate Isomerase (EC 5.3.1.9), encoded by 1158504.3.1046_27.peg.
- D-Glucose 1-phosphate <-> D-Glucose 6-phosphate in the cytosol. Phosphoglucomutase (EC 5.4.2.2, 5.4.2.5, 5.4.2.8), no gene assigned.
- H2O + Salicin 6-phosphate -> 2-(Hydroxymethyl)phenol + beta-D-glucose 6-phosphate in the cytosol. Salicin 6 phosphate glucohydrolase (EC 3.2.1.86), encoded by UEO_RS05970.
- Arbutin 6-phosphate + H2O -> D-Glucose 6-phosphate + Hydroquinone in the cytosol. Arbutin 6-phosphate glucohydrolase (EC 3.2.1.86), encoded by UEO_RS05970.
- Arbutin 6-phosphate + H2O -> beta-D-glucose 6-phosphate + Hydroquinone in the cytosol. Arbutin 6-phosphate glucohydrolase (EC 3.2.1.86), encoded by UEO_RS05970.
- Ethanol + NAD+ <-> Acetaldehyde + H+ + NADH in the cytosol. alcohol dehydrogenase (ethanol) (EC 1.1.1.1, 1.1.1.71), encoded by UEO_RS05390 or UEO_RS07875.
- Acetaldehyde + H2O + NAD+ -> Acetate + 2 H+ + NADH in the cytosol. Aldehyde Dehydrogenase (Acetaldehyde, NAD) (EC 1.2.1.3, 1.2.1.5), encoded by UEO_RS15075 or UEO_RS14200.
- Acetate + ATP + CoA -> Acetyl-CoA + AMP + Diphosphate in the cytosol. Acetyl Coenzyme A Synthetase (EC 6.2.1.1), encoded by UEO_RS13050.
- S-Acetyldihydrolipoamide + CoA <-> Acetyl-CoA + dihydrolipoamide in the cytosol. pyruvate dehydrogenase (dihydrolipoamide) reversible (EC 2.3.1.12), encoded by UEO_RS09935.
- dihydrolipoamide + NAD+ -> H+ + lipoamide + NADH in the cytosol. pyruvate dehydrogenase (dihydrolipoamide dehydrogenase) (EC 1.8.1.4), encoded by UEO_RS12020 or UEO_RS09940 or UEO_RS07820.
- Acetaldehyde + Thiamine diphosphate <-> Hydroxy ethyl Thiamin diphosphate in the cytosol. Thiamin diphosphate carboxylase, encoded by UEO_RS05585.
- D-Glyceraldehyde + H2O + NAD+ -> D-glycerate + 2 H+ + NADH in the cytosol. aldehyde dehydrogenase D glyceraldehyde NAD, encoded by UEO_RS15075 or UEO_RS14200.
- 6-Phospho-beta-D-glucosyl-(1,4)-D-glucose + H2O -> D-Glucose 6-phosphate + D-glucose in the cytosol. 6-phospho-beta-glucosidase (EC 3.2.1.86), encoded by UEO_RS05970.
- beta D-glucose <-> D-glucose in the cytosol. aldose 1-epimerase (glucose), reversible (EC 5.1.3.3), encoded by UEO_RS16140.
- ATP + D-glucose -> ADP + D-Glucose 6-phosphate + H+ in the cytosol. Hexokinase (D-Glucose:ATP) (EC 2.7.1.1, 2.7.1.2), encoded by UEO_RS12155.
- D-Glycerate 2-phosphate <-> H2O + Phosphoenolpyruvate in the cytosol. Enolase (EC 4.2.1.11), encoded by 1158504.3.932_3.peg.
- ADP + H+ + Phosphoenolpyruvate -> ATP + Pyruvate in the cytosol. Pyruvate Kinase (EC 2.7.1.40), encoded by 1158504.3.1783_36.peg.
- L-lactate + NAD+ <-> H+ + NADH + Pyruvate in the cytosol. L-Lactate Dehydrogenase (EC 1.1.1.27), encoded by UEO_RS04160 or UEO_RS05845.
- ATP + D-Fructose 1-phosphate -> ADP + D-Fructose 1,6-bisphosphate + H+ in the cytosol. fructose-1-phosphate kinase (EC 2.7.1.56), encoded by UEO_RS08335 and UEO_RS15450.
- ATP + beta D-glucose -> ADP + beta-D-glucose 6-phosphate + H+ in the cytosol. ATPD-glucose 6-phosphotransferase (EC 2.7.1.1), encoded by UEO_RS12155.
- ATP + D-Tagatose 6-phosphate -> ADP + H+ + D-Tagatose 1,6-biphosphate in the cytosol. Phosphofructokinase (EC 2.7.1.11), encoded by (UEO_RS15450 and UEO_RS08335) or UEO_RS12880.

Genes: UEO_RS05970, UEO_RS13050, UEO_RS11470, UEO_RS05390, UEO_RS07875, UEO_RS15075, UEO_RS14200, 1158504.3.932_3.peg, 1158504.3.16_4.peg, 1158504.3.2197_5.peg, 1158504.3.2580_9.peg, UEO_RS08335, UEO_RS15450, UEO_RS09280, UEO_RS16140, 1158504.3.1773_15.peg, 1158504.3.2014_12.peg, UEO_RS12155, UEO_RS04160, UEO_RS05845, UEO_RS09935, UEO_RS12020, UEO_RS09940, UEO_RS07820, 1158504.3.1784_22.peg, UEO_RS12880, 1158504.3.1046_27.peg, 1158504.3.929_30.peg, 1158504.3.2486_33.peg, 1158504.3.931_34.peg, 1158504.3.1783_36.peg, UEO_RS05585, 1158504.3.930_45.peg